Pathway: Biosynthesis of secondary metabolites - Lysobacter auxotrophicus (part 1 of 3)
KEGG pathway laux01110
Organism: Lysobacter auxotrophicus (Prokaryotes > Bacteria > other Gammaproteobacteria > Lysobacter)
Projected from a reference pathway through KEGG orthologs, so not all of it need apply to this organism.
Class: Pathway map

Valine/isoleucine biosynthesis, pyruvate => valine / 2-oxobutanoate => isoleucine (module M00019, complete in this genome):
(1) Pyruvate <=> (S)-2-Acetolactate. (S)-2-Acetolactate + CO2 <=> 2 Pyruvate (R00226, EC 2.2.1.6). Catalysed by acetolactate synthase I/II/III large subunit: ilvG (LA521A_32070); acetolactate synthase II small subunit: LA521A_32080.
(2) (S)-2-Acetolactate <=> 3-Hydroxy-3-methyl-2-oxobutanoic acid (R05071, EC 1.1.1.86). Catalysed by ketol-acid reductoisomerase: ilvC (LA521A_32060).
(3) 3-Hydroxy-3-methyl-2-oxobutanoic acid <=> (R)-2,3-Dihydroxy-3-methylbutanoate. (R)-2,3-Dihydroxy-3-methylbutanoate + NADP+ <=> 3-Hydroxy-3-methyl-2-oxobutanoic acid + NADPH + H+ (R04440, EC 1.1.1.86). Catalysed by ketol-acid reductoisomerase: ilvC.
- Alternative to steps 2-3: (S)-2-Acetolactate => (R)-2,3-Dihydroxy-3-methylbutanoate. (R)-2,3-Dihydroxy-3-methylbutanoate + NADP+ <=> (S)-2-Acetolactate + NADPH + H+ (R04439, EC 1.1.1.86). Catalysed by ketol-acid reductoisomerase: ilvC.
(4) (R)-2,3-Dihydroxy-3-methylbutanoate <=> 3-Methyl-2-oxobutanoic acid. (R)-2,3-Dihydroxy-3-methylbutanoate <=> 3-Methyl-2-oxobutanoic acid + H2O (R04441, EC 4.2.1.9). Catalysed by dihydroxy-acid dehydratase: LA521A_32050.
(5) 3-Methyl-2-oxobutanoic acid <=> L-Valine. L-Valine + 2-Oxoglutarate <=> 3-Methyl-2-oxobutanoic acid + L-Glutamate (R01214, EC 2.6.1.42). Catalysed by branched-chain amino acid aminotransferase: LA521A_30020, LA521A_32090.
(6) New starting compound: 2-Oxobutanoate <=> (S)-2-Aceto-2-hydroxybutanoate. Pyruvate + 2-Oxobutanoate <=> (S)-2-Aceto-2-hydroxybutanoate + CO2 (R08648, EC 2.2.1.6). Catalysed by acetolactate synthase I/II/III large subunit: ilvG; acetolactate synthase II small subunit: LA521A_32080.
(7) (S)-2-Aceto-2-hydroxybutanoate <=> (R)-3-Hydroxy-3-methyl-2-oxopentanoate (R05069, EC 1.1.1.86). Catalysed by ketol-acid reductoisomerase: ilvC.
(8) (R)-3-Hydroxy-3-methyl-2-oxopentanoate <=> (R)-2,3-Dihydroxy-3-methylpentanoate. (R)-2,3-Dihydroxy-3-methylpentanoate + NADP+ <=> (R)-3-Hydroxy-3-methyl-2-oxopentanoate + NADPH + H+ (R05068, EC 1.1.1.86). Catalysed by ketol-acid reductoisomerase: ilvC.
(9) (R)-2,3-Dihydroxy-3-methylpentanoate <=> (S)-3-Methyl-2-oxopentanoic acid. (R)-2,3-Dihydroxy-3-methylpentanoate <=> (S)-3-Methyl-2-oxopentanoic acid + H2O (R05070, EC 4.2.1.9). Catalysed by dihydroxy-acid dehydratase: LA521A_32050.
(10) (S)-3-Methyl-2-oxopentanoic acid <=> L-Isoleucine. L-Isoleucine + 2-Oxoglutarate <=> (S)-3-Methyl-2-oxopentanoic acid + L-Glutamate (R02199, EC 2.6.1.42). Catalysed by branched-chain amino acid aminotransferase: LA521A_30020, LA521A_32090.

Histidine biosynthesis, PRPP => histidine (module M00026, complete in this genome):
(1) 5-Phospho-alpha-D-ribose 1-diphosphate <=> 1-(5-Phospho-D-ribosyl)-ATP. 1-(5-Phospho-D-ribosyl)-ATP + Diphosphate <=> ATP + 5-Phospho-alpha-D-ribose 1-diphosphate (R01071, EC 2.4.2.17). Catalysed by ATP phosphoribosyltransferase: hisG (LA521A_23420).
(2) 1-(5-Phospho-D-ribosyl)-ATP <=> Phosphoribosyl-AMP. 1-(5-Phospho-D-ribosyl)-ATP + H2O <=> Phosphoribosyl-AMP + Diphosphate (R04035, EC 3.6.1.31). Catalysed by phosphoribosyl-AMP cyclohydrolase / phosphoribosyl-ATP pyrophosphohydrolase: hisIE (LA521A_23350).
(3) Phosphoribosyl-AMP <=> 5-(5-Phospho-D-ribosylaminoformimino)-1-(5-phosphoribosyl)-imidazole-4-carboxamide. Phosphoribosyl-AMP + H2O <=> 5-(5-Phospho-D-ribosylaminoformimino)-1-(5-phosphoribosyl)-imidazole-4-carboxamide (R04037, EC 3.5.4.19). Catalysed by phosphoribosyl-AMP cyclohydrolase / phosphoribosyl-ATP pyrophosphohydrolase: hisIE.
(4) 5-(5-Phospho-D-ribosylaminoformimino)-1-(5-phosphoribosyl)-imidazole-4-carboxamide <=> N-(5'-Phospho-D-1'-ribulosylformimino)-5-amino-1-(5''-phospho-D-ribosyl)-4-imidazolecarboxamide (R04640, EC 5.3.1.16). Catalysed by phosphoribosylformimino-5-aminoimidazole carboxamide ribotide isomerase: hisA (LA521A_23370).
(5) N-(5'-Phospho-D-1'-ribulosylformimino)-5-amino-1-(5''-phospho-D-ribosyl)-4-imidazolecarboxamide <=> D-erythro-1-(Imidazol-4-yl)glycerol 3-phosphate. N-(5'-Phospho-D-1'-ribulosylformimino)-5-amino-1-(5''-phospho-D-ribosyl)-4-imidazolecarboxamide + L-Glutamine <=> D-erythro-1-(Imidazol-4-yl)glycerol 3-phosphate + 1-(5'-Phosphoribosyl)-5-amino-4-imidazolecarboxamide + L-Glutamate (R04558, EC 4.3.2.10). Catalysed by imidazole glycerol-phosphate synthase subunit HisF: hisF (LA521A_23360); imidazole glycerol-phosphate synthase subunit HisH: hisH (LA521A_23380).
(6) D-erythro-1-(Imidazol-4-yl)glycerol 3-phosphate <=> 3-(Imidazol-4-yl)-2-oxopropyl phosphate. D-erythro-1-(Imidazol-4-yl)glycerol 3-phosphate <=> 3-(Imidazol-4-yl)-2-oxopropyl phosphate + H2O (R03457, EC 4.2.1.19). Catalysed by imidazoleglycerol-phosphate dehydratase / histidinol-phosphatase: hisB (LA521A_23390).
(7) 3-(Imidazol-4-yl)-2-oxopropyl phosphate <=> L-Histidinol phosphate. L-Histidinol phosphate + 2-Oxoglutarate <=> 3-(Imidazol-4-yl)-2-oxopropyl phosphate + L-Glutamate (R03243, EC 2.6.1.9). Catalysed by histidinol-phosphate aminotransferase: hisC (LA521A_21330), hisC (LA521A_23400).
(8) L-Histidinol phosphate <=> L-Histidinol. L-Histidinol phosphate + H2O <=> L-Histidinol + Orthophosphate (R03013, EC 3.1.3.15). Catalysed by imidazoleglycerol-phosphate dehydratase / histidinol-phosphatase: hisB.
(9) L-Histidinol <=> L-Histidinal. L-Histidinol + NAD+ <=> L-Histidinal + NADH + H+ (R03012, EC 1.1.1.23). Catalysed by histidinol dehydrogenase: hisD (LA521A_23410).
(10) L-Histidinal <=> L-Histidine. L-Histidinal + H2O + NAD+ <=> L-Histidine + NADH + H+ (R01163, EC 1.1.1.23). Catalysed by histidinol dehydrogenase: hisD.

Heme biosynthesis, plants and bacteria, glutamate => heme (module M00121, complete in this genome):
(1) L-Glutamate <=> L-Glutamyl-tRNA(Glu). tRNA(Glu) + L-Glutamate + ATP <=> L-Glutamyl-tRNA(Glu) + Diphosphate + AMP (R05578, EC 6.1.1.17). Catalysed by glutamyl-tRNA synthetase: gltX (LA521A_10210).
(2) L-Glutamyl-tRNA(Glu) <=> (S)-4-Amino-5-oxopentanoate. L-Glutamyl-tRNA(Glu) + NADPH + H+ <=> (S)-4-Amino-5-oxopentanoate + tRNA(Glu) + NADP+ (R04109, EC 1.2.1.70). Catalysed by glutamyl-tRNA reductase: hemA (LA521A_09260).
(3) (S)-4-Amino-5-oxopentanoate <=> 5-Aminolevulinate. 5-Aminolevulinate <=> (S)-4-Amino-5-oxopentanoate (R02272, EC 5.4.3.8). Catalysed by glutamate-1-semialdehyde 2,1-aminomutase: hemL (LA521A_31790).
(4) 5-Aminolevulinate <=> Porphobilinogen. 2 5-Aminolevulinate <=> Porphobilinogen + 2 H2O (R00036, EC 4.2.1.24). Catalysed by porphobilinogen synthase: hemB (LA521A_02580).
(5) Porphobilinogen <=> Hydroxymethylbilane. 4 Porphobilinogen + H2O <=> Hydroxymethylbilane + 4 Ammonia (R00084, EC 2.5.1.61). Catalysed by hydroxymethylbilane synthase: hemC (LA521A_04410).
(6) Hydroxymethylbilane <=> Uroporphyrinogen III. Hydroxymethylbilane <=> Uroporphyrinogen III + H2O (R03165, EC 4.2.1.75). Catalysed by uroporphyrinogen-III synthase: LA521A_36720.
(7) Uroporphyrinogen III <=> Coproporphyrinogen III. Uroporphyrinogen III <=> Coproporphyrinogen III + 4 CO2 (R03197, EC 4.1.1.37). Catalysed by uroporphyrinogen decarboxylase: hemE (LA521A_29230).
(8) Coproporphyrinogen III <=> Protoporphyrinogen IX. Coproporphyrinogen III + Oxygen <=> Protoporphyrinogen IX + 2 CO2 + 2 H2O (R03220, EC 1.3.3.3). Catalysed by coproporphyrinogen III oxidase: hemF (LA521A_02930). Alternatively: Coproporphyrinogen III + 2 S-Adenosyl-L-methionine <=> Protoporphyrinogen IX + 2 CO2 + 2 L-Methionine + 2 5'-Deoxyadenosine (R06895, EC 1.3.98.3). Catalysed by oxygen-independent coproporphyrinogen III oxidase: hemN (LA521A_05690), hemN (LA521A_17400).
(9) Protoporphyrinogen IX => Protoporphyrin. Protoporphyrinogen IX + 3 Acceptor <=> Protoporphyrin + 3 Reduced acceptor (R12605, EC 1.3.99.-). Catalysed by protoporphyrinogen IX oxidase: LA521A_26300.
(10) Protoporphyrin <=> Heme. Protoporphyrin + Fe2+ <=> Heme + 2 H+ (R00310, EC 4.98.1.1). Catalysed by protoporphyrin/coproporphyrin ferrochelatase: hemH (LA521A_01520).

Riboflavin biosynthesis, plants and bacteria, GTP => riboflavin/FMN/FAD (module M00125, complete in this genome):
(1) GTP <=> 2,5-Diamino-6-(5-phospho-D-ribosylamino)pyrimidin-4(3H)-one. GTP + 4 H2O <=> Formate + 2,5-Diamino-6-(5-phospho-D-ribosylamino)pyrimidin-4(3H)-one + 2 Orthophosphate (R00425, EC 3.5.4.25). Catalysed by 3,4-dihydroxy 2-butanone 4-phosphate synthase / GTP cyclohydrolase II: ribB (LA521A_07260).
(2) 2,5-Diamino-6-(5-phospho-D-ribosylamino)pyrimidin-4(3H)-one <=> 5-Amino-6-(5'-phosphoribosylamino)uracil. 2,5-Diamino-6-(5-phospho-D-ribosylamino)pyrimidin-4(3H)-one + H2O <=> 5-Amino-6-(5'-phosphoribosylamino)uracil + Ammonia (R03459, EC 3.5.4.26). Catalysed by diaminohydroxyphosphoribosylaminopyrimidine deaminase / 5-amino-6-(5-phosphoribosylamino)uracil reductase: ribD (LA521A_07230).
(3) 5-Amino-6-(5'-phosphoribosylamino)uracil <=> 5-Amino-6-(5'-phospho-D-ribitylamino)uracil. 5-Amino-6-(5'-phospho-D-ribitylamino)uracil + NADP+ <=> 5-Amino-6-(5'-phosphoribosylamino)uracil + NADPH + H+ (R03458, EC 1.1.1.193). Catalysed by diaminohydroxyphosphoribosylaminopyrimidine deaminase / 5-amino-6-(5-phosphoribosylamino)uracil reductase: ribD.
(4) 5-Amino-6-(5'-phospho-D-ribitylamino)uracil <=> 5-Amino-6-(1-D-ribitylamino)uracil. 5-Amino-6-(5'-phospho-D-ribitylamino)uracil + H2O <=> 5-Amino-6-(1-D-ribitylamino)uracil + Orthophosphate (R07280, EC 3.1.3.104). Catalysed by FMN hydrolase / 5-amino-6-(5-phospho-D-ribitylamino)uracil phosphatase: LA521A_05000.
(5) New starting compound: D-Ribulose 5-phosphate <=> L-3,4-Dihydroxybutan-2-one 4-phosphate. D-Ribulose 5-phosphate <=> L-3,4-Dihydroxybutan-2-one 4-phosphate + Formate (R07281, EC 4.1.99.12). Catalysed by 3,4-dihydroxy 2-butanone 4-phosphate synthase / GTP cyclohydrolase II: ribB.
(6) 5-Amino-6-(1-D-ribitylamino)uracil + L-3,4-Dihydroxybutan-2-one 4-phosphate <=> 6,7-Dimethyl-8-(D-ribityl)lumazine. 5-Amino-6-(1-D-ribitylamino)uracil + L-3,4-Dihydroxybutan-2-one 4-phosphate <=> 6,7-Dimethyl-8-(D-ribityl)lumazine + 2 H2O + Orthophosphate (R04457, EC 2.5.1.78). Catalysed by 6,7-dimethyl-8-ribityllumazine synthase: ribH (LA521A_07270).
(7) 6,7-Dimethyl-8-(D-ribityl)lumazine <=> Riboflavin. 2 6,7-Dimethyl-8-(D-ribityl)lumazine <=> Riboflavin + 5-Amino-6-(1-D-ribitylamino)uracil (R00066, EC 2.5.1.9). Catalysed by riboflavin synthase: LA521A_07250.
(8) Riboflavin <=> FMN. ATP + Riboflavin <=> ADP + FMN (R00549, EC 2.7.1.26). Catalysed by riboflavin kinase / FMN adenylyltransferase: LA521A_12370.
(9) FMN <=> FAD. ATP + FMN <=> Diphosphate + FAD (R00161, EC 2.7.7.2). Catalysed by riboflavin kinase / FMN adenylyltransferase: LA521A_12370.

Siroheme biosynthesis, glutamyl-tRNA => siroheme (module M00846, complete in this genome):
(1) L-Glutamyl-tRNA(Glu) <=> (S)-4-Amino-5-oxopentanoate. Reaction R04109 (hemA), as in step 2 of module M00121.
(2) (S)-4-Amino-5-oxopentanoate <=> 5-Aminolevulinate. Reaction R02272 (hemL), as in step 3 of module M00121.
(3) 5-Aminolevulinate <=> Porphobilinogen. Reaction R00036 (hemB), as in step 4 of module M00121.
(4) Porphobilinogen <=> Hydroxymethylbilane. Reaction R00084 (hemC), as in step 5 of module M00121.
(5) Hydroxymethylbilane <=> Uroporphyrinogen III. Reaction R03165 (LA521A_36720), as in step 6 of module M00121.
(6) Uroporphyrinogen III <=> Precorrin 2. 2 S-Adenosyl-L-methionine + Uroporphyrinogen III <=> 2 S-Adenosyl-L-homocysteine + Precorrin 2 (R03194, EC 2.1.1.107). Catalysed by uroporphyrin-III C-methyltransferase / precorrin-2 dehydrogenase / sirohydrochlorin ferrochelatase: cysG (LA521A_28690); uroporphyrin-III C-methyltransferase: LA521A_36710.
(7) Precorrin 2 <=> Sirohydrochlorin. Precorrin 2 + NAD+ <=> Sirohydrochlorin + NADH + H+ (R03947, EC 1.3.1.76). Catalysed by uroporphyrin-III C-methyltransferase / precorrin-2 dehydrogenase / sirohydrochlorin ferrochelatase: cysG.
(8) Sirohydrochlorin <=> Siroheme. Siroheme + 2 H+ <=> Fe2+ + Sirohydrochlorin (R02864, EC 4.99.1.4). Catalysed by uroporphyrin-III C-methyltransferase / precorrin-2 dehydrogenase / sirohydrochlorin ferrochelatase: cysG.

Shikimate pathway, phosphoenolpyruvate + erythrose-4P => chorismate (module M00022, complete in this genome):
(1) Phosphoenolpyruvate + D-Erythrose 4-phosphate <=> 2-Dehydro-3-deoxy-D-arabino-heptonate 7-phosphate. Phosphoenolpyruvate + D-Erythrose 4-phosphate + H2O <=> 2-Dehydro-3-deoxy-D-arabino-heptonate 7-phosphate + Orthophosphate (R01826, EC 2.5.1.54). Catalysed by 3-deoxy-7-phosphoheptulonate synthase: LA521A_09750.
(2) 2-Dehydro-3-deoxy-D-arabino-heptonate 7-phosphate <=> 3-Dehydroquinate. 2-Dehydro-3-deoxy-D-arabino-heptonate 7-phosphate <=> 3-Dehydroquinate + Orthophosphate (R03083, EC 4.2.3.4). Catalysed by 3-dehydroquinate synthase: aroB (LA521A_29210).
(3) 3-Dehydroquinate <=> 3-Dehydroshikimate. 3-Dehydroquinate <=> 3-Dehydroshikimate + H2O (R03084, EC 4.2.1.10). Catalysed by 3-dehydroquinate dehydratase II: aroQ (LA521A_32430).
(4) 3-Dehydroshikimate <=> Shikimate. Shikimate + NADP+ <=> 3-Dehydroshikimate + NADPH + H+ (R02413, EC 1.1.1.25). Catalysed by shikimate dehydrogenase: aroE (LA521A_02540).
(5) Shikimate <=> Shikimate 3-phosphate. ATP + Shikimate <=> ADP + Shikimate 3-phosphate (R02412, EC 2.7.1.71). Catalysed by shikimate kinase: LA521A_29200.
(6) Shikimate 3-phosphate <=> 5-O-(1-Carboxyvinyl)-3-phosphoshikimate. Phosphoenolpyruvate + Shikimate 3-phosphate <=> Orthophosphate + 5-O-(1-Carboxyvinyl)-3-phosphoshikimate (R03460, EC 2.5.1.19). Catalysed by 3-phosphoshikimate 1-carboxyvinyltransferase: aroA (LA521A_21320).
(7) 5-O-(1-Carboxyvinyl)-3-phosphoshikimate <=> Chorismate. 5-O-(1-Carboxyvinyl)-3-phosphoshikimate <=> Chorismate + Orthophosphate (R01714, EC 4.2.3.5). Catalysed by chorismate synthase: aroC (LA521A_13440).

Tryptophan biosynthesis, chorismate => tryptophan (module M00023, complete in this genome):
(1) Chorismate <=> Anthranilate. Chorismate + Ammonia <=> Anthranilate + Pyruvate + H2O (R00985, EC 4.1.3.27). Catalysed by anthranilate synthase component I: trpE (LA521A_06390); anthranilate synthase component II: LA521A_06440. Alternatively: Chorismate + L-Glutamine <=> Anthranilate + Pyruvate + L-Glutamate (R00986, EC 4.1.3.27). Catalysed by anthranilate synthase component I: trpE; anthranilate synthase component II: LA521A_06440.
(2) Anthranilate <=> N-(5-Phospho-D-ribosyl)anthranilate. N-(5-Phospho-D-ribosyl)anthranilate + Diphosphate <=> Anthranilate + 5-Phospho-alpha-D-ribose 1-diphosphate (R01073, EC 2.4.2.18). Catalysed by anthranilate phosphoribosyltransferase: trpD (LA521A_06450).
(3) N-(5-Phospho-D-ribosyl)anthranilate <=> 1-(2-Carboxyphenylamino)-1-deoxy-D-ribulose 5-phosphate (R03509, EC 5.3.1.24). Catalysed by phosphoribosylanthranilate isomerase: LA521A_13500.
(4) 1-(2-Carboxyphenylamino)-1-deoxy-D-ribulose 5-phosphate <=> Indoleglycerol phosphate. 1-(2-Carboxyphenylamino)-1-deoxy-D-ribulose 5-phosphate <=> Indoleglycerol phosphate + CO2 + H2O (R03508, EC 4.1.1.48). Catalysed by indole-3-glycerol phosphate synthase: trpC (LA521A_06470).
(5) Indoleglycerol phosphate <=> L-Tryptophan. L-Serine + Indoleglycerol phosphate <=> L-Tryptophan + D-Glyceraldehyde 3-phosphate + H2O (R02722, EC 4.2.1.20). Catalysed by tryptophan synthase alpha chain: trpA (LA521A_13530); tryptophan synthase beta chain: trpB (LA521A_13520).

Glyoxylate cycle (module M00012, complete in this genome):
(1) Acetyl-CoA + Oxaloacetate <=> Citrate. Citrate + CoA <=> Acetyl-CoA + H2O + Oxaloacetate (R00351, EC 2.3.3.1, 2.3.3.5). Catalysed by citrate synthase: LA521A_31420; 2-methylcitrate synthase: prpC (LA521A_09840).
(2) Citrate <=> cis-Aconitate. Citrate <=> cis-Aconitate + H2O (R01325, EC 4.2.1.3). Catalysed by aconitate hydratase 2 / 2-methylisocitrate dehydratase: acnB (LA521A_20390); aconitate hydratase A / 2-methylisocitrate dehydratase: acnA (LA521A_20420).
(3) cis-Aconitate <=> Isocitrate. Isocitrate <=> cis-Aconitate + H2O (R01900, EC 4.2.1.3). Catalysed by aconitate hydratase 2 / 2-methylisocitrate dehydratase: acnB; aconitate hydratase A / 2-methylisocitrate dehydratase: acnA.
(4) Isocitrate <=> Glyoxylate. Isocitrate <=> Succinate + Glyoxylate (R00479, EC 4.1.3.1). Catalysed by isocitrate/methylisocitrate lyase: aceA (LA521A_36080).
(5) Acetyl-CoA + Glyoxylate <=> (S)-Malate. (S)-Malate + CoA <=> Acetyl-CoA + H2O + Glyoxylate (R00472, EC 2.3.3.9). Catalysed by malate synthase: aceB (LA521A_36090).
(6) (S)-Malate <=> Oxaloacetate. (S)-Malate + NAD+ <=> Oxaloacetate + NADH + H+ (R00342, EC 1.1.1.37). Catalysed by malate dehydrogenase: LA521A_09810.

Threonine biosynthesis, aspartate => homoserine => threonine (module M00018, complete in this genome):
(1) L-Aspartate <=> 4-Phospho-L-aspartate. ATP + L-Aspartate <=> ADP + 4-Phospho-L-aspartate (R00480, EC 2.7.2.4). Catalysed by bifunctional aspartokinase / homoserine dehydrogenase 1: thrA (LA521A_32010); bifunctional diaminopimelate decarboxylase / aspartate kinase: LA521A_28300.
(2) 4-Phospho-L-aspartate <=> L-Aspartate 4-semialdehyde. L-Aspartate 4-semialdehyde + Orthophosphate + NADP+ <=> 4-Phospho-L-aspartate + NADPH + H+ (R02291, EC 1.2.1.11). Catalysed by aspartate-semialdehyde dehydrogenase: LA521A_13470.
(3) L-Aspartate 4-semialdehyde <=> L-Homoserine. L-Homoserine + NAD+ <=> L-Aspartate 4-semialdehyde + NADH + H+ (R01773, EC 1.1.1.3). Catalysed by homoserine dehydrogenase: LA521A_29340; bifunctional aspartokinase / homoserine dehydrogenase 1: thrA. Alternatively: L-Homoserine + NADP+ <=> L-Aspartate 4-semialdehyde + NADPH + H+ (R01775, EC 1.1.1.3). Catalysed by homoserine dehydrogenase: LA521A_29340; bifunctional aspartokinase / homoserine dehydrogenase 1: thrA.
(4) L-Homoserine <=> O-Phospho-L-homoserine. ATP + L-Homoserine <=> ADP + O-Phospho-L-homoserine (R01771, EC 2.7.1.39). Catalysed by homoserine kinase: LA521A_32020.
(5) O-Phospho-L-homoserine <=> L-Threonine. O-Phospho-L-homoserine + H2O <=> L-Threonine + Orthophosphate (R01466, EC 4.2.3.1). Catalysed by threonine synthase: LA521A_17230, thrC (LA521A_32030).

Pantothenate biosynthesis, valine/L-aspartate => pantothenate (module M00119, complete in this genome):
(1) L-Valine <=> 3-Methyl-2-oxobutanoic acid. Reaction R01214 (LA521A_30020, LA521A_32090), as in step 5 of module M00019.
(2) 3-Methyl-2-oxobutanoic acid <=> 2-Dehydropantoate. 5,10-Methylenetetrahydrofolate + 3-Methyl-2-oxobutanoic acid + H2O <=> Tetrahydrofolate + 2-Dehydropantoate (R01226, EC 2.1.2.11). Catalysed by 3-methyl-2-oxobutanoate hydroxymethyltransferase: panB (LA521A_13050).
(3) 2-Dehydropantoate <=> (R)-Pantoate. (R)-Pantoate + NADP+ <=> 2-Dehydropantoate + NADPH + H+ (R02472, EC 1.1.1.169). Catalysed by 2-dehydropantoate 2-reductase: panE (LA521A_37160).
(4) New starting compound: L-Aspartate <=> beta-Alanine. L-Aspartate <=> beta-Alanine + CO2 (R00489, EC 4.1.1.11). Catalysed by aspartate 1-decarboxylase: LA521A_13070.
(5) (R)-Pantoate + beta-Alanine <=> Pantothenate. ATP + (R)-Pantoate + beta-Alanine <=> AMP + Diphosphate + Pantothenate (R02473, EC 6.3.2.1). Catalysed by pantoate--beta-alanine ligase: panC (LA521A_13060).

Leucine biosynthesis, 2-oxoisovalerate => 2-oxoisocaproate (module M00432, complete in this genome):
(1) 3-Methyl-2-oxobutanoic acid + Acetyl-CoA <=> alpha-Isopropylmalate. alpha-Isopropylmalate + CoA <=> Acetyl-CoA + 3-Methyl-2-oxobutanoic acid + H2O (R01213, EC 2.3.3.13). Catalysed by 2-isopropylmalate synthase: LA521A_32110.
(2) alpha-Isopropylmalate <=> (2R,3S)-3-Isopropylmalate. alpha-Isopropylmalate <=> 2-Isopropylmaleate + H2O (R03968, EC 4.2.1.33). Catalysed by 3-isopropylmalate/(R)-2-methylmalate dehydratase large subunit: leuC (LA521A_32120); 3-isopropylmalate/(R)-2-methylmalate dehydratase small subunit: leuD (LA521A_32130). Then: (2R,3S)-3-Isopropylmalate <=> 2-Isopropylmaleate + H2O (R04001, EC 4.2.1.33). Catalysed by 3-isopropylmalate/(R)-2-methylmalate dehydratase large subunit: leuC; 3-isopropylmalate/(R)-2-methylmalate dehydratase small subunit: leuD.
(3) (2R,3S)-3-Isopropylmalate => 4-Methyl-2-oxopentanoate. (2R,3S)-3-Isopropylmalate + NAD+ <=> (2S)-2-Isopropyl-3-oxosuccinate + NADH + H+ (R04426, EC 1.1.1.85). Catalysed by 3-isopropylmalate dehydrogenase: leuB (LA521A_32140). Then: 4-Methyl-2-oxopentanoate + CO2 <=> (2S)-2-Isopropyl-3-oxosuccinate (R01652). Non-enzymatic.

dTDP-L-Rha biosynthesis, Glc-1P => dTDP-L-Rha (module M00793, complete in this genome):
(1) D-Glucose 1-phosphate <=> dTDP-glucose. dTTP + D-Glucose 1-phosphate <=> Diphosphate + dTDP-glucose (R02328, EC 2.7.7.24). Catalysed by glucose-1-phosphate thymidylyltransferase: rfbA (LA521A_28220).
(2) dTDP-glucose <=> dTDP-4-oxo-6-deoxy-D-glucose. dTDP-glucose <=> dTDP-4-oxo-6-deoxy-D-glucose + H2O (R06513, EC 4.2.1.46). Catalysed by dTDP-glucose 4,6-dehydratase: rfbB (LA521A_28230).
(3) dTDP-4-oxo-6-deoxy-D-glucose <=> dTDP-4-dehydro-beta-L-rhamnose (R06514, EC 5.1.3.13). Catalysed by dTDP-4-dehydrorhamnose 3,5-epimerase: rfbC (LA521A_28210).
(4) dTDP-4-dehydro-beta-L-rhamnose <=> dTDP-L-rhamnose. dTDP-L-rhamnose + NADP+ <=> dTDP-4-dehydro-beta-L-rhamnose + NADPH + H+ (R02777, EC 1.1.1.133). Catalysed by dTDP-4-dehydrorhamnose reductase: rfbD (LA521A_28200).

Ubiquinone biosynthesis, prokaryotes, chorismate (+ polyprenyl-PP) => ubiquinol (module M00117, partly present):
(1) Chorismate <=> 4-Hydroxybenzoate. 4-Hydroxybenzoate + Pyruvate <=> Chorismate (R01302, EC 4.1.3.40). Catalysed by chorismate lyase / 3-hydroxybenzoate synthase: LA521A_02670.
(2) 4-Hydroxybenzoate + all-trans-Polyprenyl diphosphate <=> 4-Hydroxy-3-polyprenylbenzoate. all-trans-Polyprenyl diphosphate + 4-Hydroxybenzoate <=> 4-Hydroxy-3-polyprenylbenzoate + Diphosphate (R05000, EC 2.5.1.39). Catalysed by 4-hydroxybenzoate polyprenyltransferase: ubiA (LA521A_01190).
(3) 4-Hydroxy-3-polyprenylbenzoate <=> 2-Polyprenylphenol. 2-Polyprenylphenol + CO2 <=> 4-Hydroxy-3-polyprenylbenzoate (R04985, EC 4.1.1.98). Catalysed by 4-hydroxy-3-polyprenylbenzoate decarboxylase: LA521A_17530.
(4) 2-Polyprenylphenol <=> 2-Polyprenyl-6-hydroxyphenol. Reaction R08768. No gene is listed for this step.
(5) 2-Polyprenyl-6-hydroxyphenol <=> 2-Polyprenyl-6-methoxyphenol. 2-Polyprenyl-6-hydroxyphenol + S-Adenosyl-L-methionine <=> 2-Polyprenyl-6-methoxyphenol + S-Adenosyl-L-homocysteine (R08769, EC 2.1.1.222). Catalysed by 2-polyprenyl-6-hydroxyphenyl methylase / 3-demethylubiquinone-9 3-methyltransferase: ubiG (LA521A_23720).
(6) 2-Polyprenyl-6-methoxyphenol <=> 2-Methoxy-6-all-trans-polyprenyl-1,4-benzoquinol. 2-Polyprenyl-6-methoxyphenol + Oxygen <=> 2-Methoxy-6-all-trans-polyprenyl-1,4-benzoquinol + H2O (R12658, EC 1.14.13.-). Catalysed by 2-octaprenyl-6-methoxyphenol hydroxylase: ubiH (LA521A_08780).
(7) 2-Methoxy-6-all-trans-polyprenyl-1,4-benzoquinol <=> 5-Methoxy-2-methyl-3-(all-trans-polyprenyl)benzene-1,4-diol. S-Adenosyl-L-methionine + 2-Methoxy-6-all-trans-polyprenyl-1,4-benzoquinol <=> S-Adenosyl-L-homocysteine + 5-Methoxy-2-methyl-3-(all-trans-polyprenyl)benzene-1,4-diol (R09737, EC 2.1.1.201). Catalysed by demethylmenaquinone methyltransferase / 2-methoxy-6-polyprenyl-1,4-benzoquinol methylase: ubiE (LA521A_04700).
(8) 5-Methoxy-2-methyl-3-(all-trans-polyprenyl)benzene-1,4-diol <=> 3-Demethylubiquinol. 5-Methoxy-2-methyl-3-(all-trans-polyprenyl)benzene-1,4-diol + Reduced acceptor + Oxygen <=> 3-Demethylubiquinol + Acceptor + H2O (R12067, EC 1.14.99.60). Catalysed by 3-demethoxyubiquinol 3-hydroxylase: LA521A_08790; 3-demethoxyubiquinol 3-hydroxylase: coq7 (LA521A_06530), LA521A_22910.
(9) 3-Demethylubiquinol <=> Ubiquinol. S-Adenosyl-L-methionine + 3-Demethylubiquinol <=> S-Adenosyl-L-homocysteine + Ubiquinol (R12657, EC 2.1.1.64). Catalysed by 2-polyprenyl-6-hydroxyphenyl methylase / 3-demethylubiquinone-9 3-methyltransferase: ubiG.

C5 isoprenoid biosynthesis, non-mevalonate pathway (module M00096, partly present):
(1) D-Glyceraldehyde 3-phosphate + Pyruvate <=> 1-Deoxy-D-xylulose 5-phosphate. Pyruvate + D-Glyceraldehyde 3-phosphate <=> 1-Deoxy-D-xylulose 5-phosphate + CO2 (R05636, EC 2.2.1.7). Catalysed by 1-deoxy-D-xylulose-5-phosphate synthase: dxs (LA521A_26810).
(2) 1-Deoxy-D-xylulose 5-phosphate <=> 2-C-Methyl-D-erythritol 4-phosphate. 2-C-Methyl-D-erythritol 4-phosphate + NADP+ <=> 1-Deoxy-D-xylulose 5-phosphate + NADPH + H+ (R05688, EC 1.1.1.267). Catalysed by 1-deoxy-D-xylulose-5-phosphate reductoisomerase: LA521A_11620.
(3) 2-C-Methyl-D-erythritol 4-phosphate <=> 4-(Cytidine 5'-diphospho)-2-C-methyl-D-erythritol. 2-C-Methyl-D-erythritol 4-phosphate + CTP <=> 4-(Cytidine 5'-diphospho)-2-C-methyl-D-erythritol + Diphosphate (R05633, EC 2.7.7.60). Catalysed by 2-C-methyl-D-erythritol 4-phosphate cytidylyltransferase: ispD (LA521A_10710).
(4) 4-(Cytidine 5'-diphospho)-2-C-methyl-D-erythritol <=> 2-Phospho-4-(cytidine 5'-diphospho)-2-C-methyl-D-erythritol. 4-(Cytidine 5'-diphospho)-2-C-methyl-D-erythritol + ATP <=> 2-Phospho-4-(cytidine 5'-diphospho)-2-C-methyl-D-erythritol + ADP (R05634, EC 2.7.1.148). Catalysed by 4-diphosphocytidyl-2-C-methyl-D-erythritol kinase: ispE (LA521A_09290).
(5) 2-Phospho-4-(cytidine 5'-diphospho)-2-C-methyl-D-erythritol <=> 2-C-Methyl-D-erythritol 2,4-cyclodiphosphate. 2-Phospho-4-(cytidine 5'-diphospho)-2-C-methyl-D-erythritol <=> 2-C-Methyl-D-erythritol 2,4-cyclodiphosphate + CMP (R05637, EC 4.6.1.12). Catalysed by 2-C-methyl-D-erythritol 2,4-cyclodiphosphate synthase: ispF (LA521A_10720).
(6) 2-C-Methyl-D-erythritol 2,4-cyclodiphosphate <=> 1-Hydroxy-2-methyl-2-butenyl 4-diphosphate. 2-C-Methyl-D-erythritol 2,4-cyclodiphosphate + 2 Reduced ferredoxin <=> 1-Hydroxy-2-methyl-2-butenyl 4-diphosphate + H2O + 2 Oxidized ferredoxin (R08689, EC 1.17.7.1). Catalysed by (E)-4-hydroxy-3-methylbut-2-enyl-diphosphate synthase: ispG (LA521A_24020). Alternatively: 1-Hydroxy-2-methyl-2-butenyl 4-diphosphate + H2O + Oxidized flavodoxin <=> 2-C-Methyl-D-erythritol 2,4-cyclodiphosphate + Reduced flavodoxin (R10859, EC 1.17.7.3). Catalysed by (E)-4-hydroxy-3-methylbut-2-enyl-diphosphate synthase: ispG.
